Fatty acid degradation in Mycoplasma suis (strain KI_3806)
Subsystem of Path2Models BMID000000140522, a genome-scale metabolic model of Mycoplasma suis (strain KI_3806). It holds 1 reaction and 1 gene.
The model assigns no subsystems; reactions are grouped by the KEGG pathway of their KEGG reaction, so a group may be only a fragment of its pathway. Arrows are two-way because the pipeline did not curate directions.

reaction | equation | compartment | EC | gene rule | PMID
MNXR5765_i: primary_alcohol:NAD+ oxidoreductase | H(+) + NADH(2-) + aldehyde ⇌ NAD(+) + a primary alcohol | intracellular | 1.1.1.1, 1.1.1.71 | MetaCyc_GHCI_493_MONOMER | -